One subsystem of 1287066.3 (emmamglass/PATHGENN), a genome-scale metabolic model of Enterococcus faecalis DENG1: 3 reactions and 5 genes.
The model file names no subsystems; reactions are grouped by the subsystem or pathway that their identifiers have in BiGG, VMH, KEGG or MetaCyc, so a group may be only a fragment of its pathway.
Identifiers like asc:ASAC_1072 are KEGG genes, often of other species, which seem to stand in for this genome's matching genes.

- ATP + CoA + Succinate <-> Succinyl-CoA + ADP + Phosphate in the cytosol. Succinate Thiokinase (EC 6.2.1.5), encoded by asc:ASAC_1072.
- Succinate + Q <-> Fumarate + QH2 in the cytosol. Complex_II (EC 1.3.5.1), encoded by efa:EF2556 or lay:LAB52_04515 or lpd:AYR62_15150.
- ATP + Pyruvate + H2CO3 -> ADP + Phosphate + Oxaloacetate + H+ in the cytosol. Pyruvic Carboxylase (EC 6.4.1.1), encoded by efi:OG1RF_11888.

Subsystem: Citrate cycle (TCA cycle)